Transport in an organism or community that the file does not name (part 19 of 33)
Subsystem of ecModel_batch of yeastGEM (broke-why/cell_factory_design_tutorials), a genome-scale metabolic model of an organism or community that the file does not name. It holds 4745 reactions and 582 genes.
The model file names no subsystems; reactions are grouped by the subsystem or pathway that their identifiers have in BiGG, VMH, KEGG or MetaCyc, so a group may be only a fragment of its pathway.

- mannosylinositol phosphorylceramide B' (C26) [Golgi] + 1-phosphatidyl-1D-myo-inositol (1-18:0, 2-18:1) [Golgi membrane] + 2.8144e-07 prot_P38954 [cytoplasm] => inositol phosphomannosylinositol phosphoceramide B' (C26) [Golgi] + diglyceride (1-18:0, 2-18:1) [Golgi membrane]. inositolphosphotransferase (PI (1-18:0, 2-18:1) MIPC-B' (C26)) (No1), encoded by IPT1.
- mannosylinositol phosphorylceramide B (C24) [Golgi] + 1-phosphatidyl-1D-myo-inositol (1-18:0, 2-18:1) [Golgi membrane] + 2.8144e-07 prot_P38954 [cytoplasm] => inositol phosphomannosylinositol phosphoceramide B (C24) [Golgi] + diglyceride (1-18:0, 2-18:1) [Golgi membrane]. inositolphosphotransferase (PI (1-18:0, 2-18:1) MIPC-B (C24)) (No1), encoded by IPT1.
- mannosylinositol phosphorylceramide B (C26) [Golgi] + 1-phosphatidyl-1D-myo-inositol (1-18:0, 2-18:1) [Golgi membrane] + 2.8144e-07 prot_P38954 [cytoplasm] => inositol phosphomannosylinositol phosphoceramide B (C26) [Golgi] + diglyceride (1-18:0, 2-18:1) [Golgi membrane]. inositolphosphotransferase (PI (1-18:0, 2-18:1) MIPC-B (C26)) (No1), encoded by IPT1.
- mannosylinositol phosphorylceramide C (C24) [Golgi] + 1-phosphatidyl-1D-myo-inositol (1-18:0, 2-18:1) [Golgi membrane] + 2.8144e-07 prot_P38954 [cytoplasm] => inositol phosphomannosylinositol phosphoceramide C (C24) [Golgi] + diglyceride (1-18:0, 2-18:1) [Golgi membrane]. inositolphosphotransferase (PI (1-18:0, 2-18:1) MIPC-C (C24)) (No1), encoded by IPT1.
- mannosylinositol phosphorylceramide C (C26) [Golgi] + 1-phosphatidyl-1D-myo-inositol (1-18:0, 2-18:1) [Golgi membrane] + 2.8144e-07 prot_P38954 [cytoplasm] => inositol phosphomannosylinositol phosphoceramide C (C26) [Golgi] + diglyceride (1-18:0, 2-18:1) [Golgi membrane]. inositolphosphotransferase (PI (1-18:0, 2-18:1) MIPC-C (C26)) (No1), encoded by IPT1.
- mannosylinositol phosphorylceramide D (C24) [Golgi] + 1-phosphatidyl-1D-myo-inositol (1-18:0, 2-18:1) [Golgi membrane] + 2.8144e-07 prot_P38954 [cytoplasm] => inositol phosphomannosylinositol phosphoceramide D (C24) [Golgi] + diglyceride (1-18:0, 2-18:1) [Golgi membrane]. inositolphosphotransferase (PI (1-18:0, 2-18:1) MIPC-D (C24)) (No1), encoded by IPT1.
- mannosylinositol phosphorylceramide D (C26) [Golgi] + 1-phosphatidyl-1D-myo-inositol (1-18:0, 2-18:1) [Golgi membrane] + 2.8144e-07 prot_P38954 [cytoplasm] => inositol phosphomannosylinositol phosphoceramide D (C26) [Golgi] + diglyceride (1-18:0, 2-18:1) [Golgi membrane]. inositolphosphotransferase (PI (1-18:0, 2-18:1) MIPC-D (C26)) (No1), encoded by IPT1.
- H2O [endoplasmic reticulum membrane] + 1-phosphatidyl-1D-myo-inositol 3-phosphate (1-18:0, 2-18:1) [endoplasmic reticulum membrane] + 3.3347e-07 prot_P32368 [cytoplasm] => phosphate [endoplasmic reticulum membrane] + 1-phosphatidyl-1D-myo-inositol (1-18:0, 2-18:1) [endoplasmic reticulum membrane]. PI 3-P phosphatase (1-18:0, 2-18:1), ER membrane (No1), encoded by SAC1.
- sn-2-acyl-1-lysophosphatidylinositol (16:1) [endoplasmic reticulum membrane] => 0.564567 sn-2-acyl-1-lysophosphatidylinositol backbone [endoplasmic reticulum membrane] + 0.254413 C16:1 chain [cytoplasm]. sn-2-acyl-1-lysophosphatidylinositol (16:1) [endoplasmic reticulum membrane] SLIME rxn, no gene assigned.
- ATP [nucleus] + 1-phosphatidyl-1D-myo-inositol (1-18:0, 2-16:1) [nucleus] + 0.00010028 prot_P39104 [cytoplasm] => ADP [nucleus] + H+ [nucleus] + 1-phosphatidyl-1D-myo-inositol 4-phosphate (1-18:0, 2-16:1) [nucleus]. phosphatidylinositol 4-kinase (1-18:0, 2-16:1), nucleus (No1), encoded by PIK1.
- ATP [nucleus] + 1-phosphatidyl-1D-myo-inositol 4-phosphate (1-18:0, 2-16:1) [nucleus] + 0.00015525 prot_P38994 [cytoplasm] => ADP [nucleus] + H+ [nucleus] + 1-phosphatidyl-1D-myo-inositol 4,5-bisphosphate (1-18:0, 2-16:1) [nucleus]. PI 4-P 5-kinase (1-18:0, 2-16:1), nucleus (No1), encoded by MSS4.
- 1-phosphatidyl-1D-myo-inositol 4,5-bisphosphate (1-18:0, 2-16:1) [nucleus] => 1-phosphatidyl-1D-myo-inositol 4,5-bisphosphate (1-18:0, 2-16:1) [cytoplasm]. 1-phosphatidyl-1D-myo-inositol 4,5-bisphosphate (1-18:0, 2-16:1) transport, nucleus-cytoplasm, no gene assigned.
- 1-phosphatidyl-1D-myo-inositol 4,5-bisphosphate (1-18:0, 2-16:1) [cytoplasm] => 1-phosphatidyl-1D-myo-inositol 4,5-bisphosphate (1-18:0, 2-16:1) [cell envelope]. 1-phosphatidyl-1D-myo-inositol 4,5-bisphosphate (1-18:0, 2-16:1) transport, cell envelope-cytoplasm (reversible), no gene assigned.
- 1-phosphatidyl-1D-myo-inositol 4,5-bisphosphate (1-18:0, 2-16:1) [cell envelope] => 1-phosphatidyl-1D-myo-inositol 4,5-bisphosphate (1-18:0, 2-16:1) [cytoplasm]. 1-phosphatidyl-1D-myo-inositol 4,5-bisphosphate (1-18:0, 2-16:1) transport, cell envelope-cytoplasm, no gene assigned.
- 1-phosphatidyl-1D-myo-inositol 4,5-bisphosphate (1-18:0, 2-16:1) [cytoplasm] => 1-phosphatidyl-1D-myo-inositol 4,5-bisphosphate (1-18:0, 2-16:1) [nucleus]. 1-phosphatidyl-1D-myo-inositol 4,5-bisphosphate (1-18:0, 2-16:1) transport, nucleus-cytoplasm (reversible), no gene assigned.
- H2O [nucleus] + 1-phosphatidyl-1D-myo-inositol 4,5-bisphosphate (1-18:0, 2-16:1) [nucleus] + 3.2023e-07 prot_P32383 [cytoplasm] => 1D-myo-inositol 1,4,5-trisphosphate [nucleus] + H+ [nucleus] + diglyceride (1-18:0, 2-16:1) [nucleus]. PI 4,5-P2 phospholipase C (1-18:0, 2-16:1), nucleus (No1), encoded by PLC1.
- 1-phosphatidyl-1D-myo-inositol 4,5-bisphosphate (1-18:0, 2-16:1) [cell envelope] => 1-phosphatidyl-1D-myo-inositol 4,5-bisphosphate (1-18:0, 2-16:1) [endoplasmic reticulum membrane]. 1-phosphatidyl-1D-myo-inositol 4,5-bisphosphate (1-18:0, 2-16:1) transport, cell envelope-ER membrane, no gene assigned.
- 1-phosphatidyl-1D-myo-inositol 4,5-bisphosphate (1-18:0, 2-16:1) [endoplasmic reticulum membrane] => 1-phosphatidyl-1D-myo-inositol 4,5-bisphosphate (1-18:0, 2-16:1) [cell envelope]. 1-phosphatidyl-1D-myo-inositol 4,5-bisphosphate (1-18:0, 2-16:1) transport, cell envelope-ER membrane (reversible), no gene assigned.
- H2O [endoplasmic reticulum membrane] + 1-phosphatidyl-1D-myo-inositol 4,5-bisphosphate (1-18:0, 2-16:1) [endoplasmic reticulum membrane] + 2.5253e-05 prot_Q08227 [cytoplasm] => phosphate [endoplasmic reticulum membrane] + 1-phosphatidyl-1D-myo-inositol 4-phosphate (1-18:0, 2-16:1) [endoplasmic reticulum membrane]. PI 4,5-P2 phosphatase (1-18:0, 2-16:1), ER membrane (No1), encoded by INP54.
- 1-phosphatidyl-1D-myo-inositol 4-phosphate (1-18:0, 2-16:1) [endoplasmic reticulum membrane] => 1-phosphatidyl-1D-myo-inositol 4-phosphate (1-18:0, 2-16:1) [cell envelope]. 1-phosphatidyl-1D-myo-inositol 4-phosphate (1-18:0, 2-16:1) transport, cell envelope-ER membrane (reversible), no gene assigned.
- 1-phosphatidyl-1D-myo-inositol 4-phosphate (1-18:0, 2-16:1) [cell envelope] => 1-phosphatidyl-1D-myo-inositol 4-phosphate (1-18:0, 2-16:1) [cytoplasm]. 1-phosphatidyl-1D-myo-inositol 4-phosphate (1-18:0, 2-16:1) transport, cell envelope-cytoplasm, no gene assigned.
- 1-phosphatidyl-1D-myo-inositol 4-phosphate (1-18:0, 2-16:1) [cytoplasm] => 1-phosphatidyl-1D-myo-inositol 4-phosphate (1-18:0, 2-16:1) [cell envelope]. 1-phosphatidyl-1D-myo-inositol 4-phosphate (1-18:0, 2-16:1) transport, cell envelope-cytoplasm (reversible), no gene assigned.
- 1-phosphatidyl-1D-myo-inositol 4-phosphate (1-18:0, 2-16:1) [cell envelope] => 1-phosphatidyl-1D-myo-inositol 4-phosphate (1-18:0, 2-16:1) [endoplasmic reticulum membrane]. 1-phosphatidyl-1D-myo-inositol 4-phosphate (1-18:0, 2-16:1) transport, cell envelope-ER membrane, no gene assigned.
- H2O [endoplasmic reticulum membrane] + 1-phosphatidyl-1D-myo-inositol 4-phosphate (1-18:0, 2-16:1) [endoplasmic reticulum membrane] + 3.3347e-07 prot_P32368 [cytoplasm] => phosphate [endoplasmic reticulum membrane] + 1-phosphatidyl-1D-myo-inositol (1-18:0, 2-16:1) [endoplasmic reticulum membrane]. PI 4-P phosphatase (1-18:0, 2-16:1), ER membrane (No1), encoded by SAC1.
- ATP [cell envelope] + 1-phosphatidyl-1D-myo-inositol 4-phosphate (1-18:0, 2-16:1) [cell envelope] + 0.00015525 prot_P38994 [cytoplasm] => H+ [cell envelope] + ADP [cell envelope] + 1-phosphatidyl-1D-myo-inositol 4,5-bisphosphate (1-18:0, 2-16:1) [cell envelope]. PI 4-P 5-kinase (1-18:0, 2-16:1), cell envelope (No1), encoded by MSS4.
- 1-phosphatidyl-1D-myo-inositol (1-18:0, 2-16:1) [cell envelope] + H2O [cell envelope] + 2.6168e-07 prot_Q08108 [cytoplasm] => H+ [cell envelope] + palmitoleate [cell envelope] + 1-acylglycerophosphoinositol (18:0) [cell envelope]. PI phospholipase B (1-18:0, 2-16:1), cell envelope (No1), encoded by PLB3.
- ATP [vacuolar membrane] + 1-phosphatidyl-1D-myo-inositol (1-18:0, 2-16:1) [vacuolar membrane] + 0.00010028 prot_P42951 [cytoplasm] => H+ [vacuolar membrane] + ADP [vacuolar membrane] + 1-phosphatidyl-1D-myo-inositol 4-phosphate (1-18:0, 2-16:1) [vacuolar membrane]. phosphatidylinositol 4-kinase (1-18:0, 2-16:1), vacuolar membrane (No1), encoded by LSB6.
- ATP [vacuolar membrane] + 1-phosphatidyl-1D-myo-inositol (1-18:0, 2-16:1) [vacuolar membrane] + 1.7361 prot_P22219 [cytoplasm] + 1.7361 prot_P22543 [cytoplasm] => H+ [vacuolar membrane] + ADP [vacuolar membrane] + 1-phosphatidyl-1D-myo-inositol 3-phosphate (1-18:0, 2-16:1) [vacuolar membrane]. phosphatidylinositol 3-kinase (1-18:0, 2-16:1), vacuolar membrane (No1), encoded by VPS15 and VPS34.
- 1-phosphatidyl-1D-myo-inositol 3-phosphate (1-18:0, 2-16:1) [vacuolar membrane] => 1-phosphatidyl-1D-myo-inositol 3-phosphate (1-18:0, 2-16:1) [endoplasmic reticulum membrane]. 1-phosphatidyl-1D-myo-inositol 3-phosphate (1-18:0, 2-16:1) transport, vacuolar membrane-ER membrane, no gene assigned.
- 1-phosphatidyl-1D-myo-inositol 3-phosphate (1-18:0, 2-16:1) [endoplasmic reticulum membrane] => 1-phosphatidyl-1D-myo-inositol 3-phosphate (1-18:0, 2-16:1) [vacuolar membrane]. 1-phosphatidyl-1D-myo-inositol 3-phosphate (1-18:0, 2-16:1) transport, vacuolar membrane-ER membrane (reversible), no gene assigned.
- 1-phosphatidyl-1D-myo-inositol 3-phosphate (1-18:0, 2-16:1) [vacuolar membrane] => 1-phosphatidyl-1D-myo-inositol 3-phosphate (1-18:0, 2-16:1) [Golgi membrane]. 1-phosphatidyl-1D-myo-inositol 3-phosphate (1-18:0, 2-16:1) transport, vacuolar membrane-Golgi membrane, no gene assigned.
- 1-phosphatidyl-1D-myo-inositol 3-phosphate (1-18:0, 2-16:1) [Golgi membrane] => 1-phosphatidyl-1D-myo-inositol 3-phosphate (1-18:0, 2-16:1) [vacuolar membrane]. 1-phosphatidyl-1D-myo-inositol 3-phosphate (1-18:0, 2-16:1) transport, vacuolar membrane-Golgi membrane (reversible), no gene assigned.
- ATP [vacuolar membrane] + 1-phosphatidyl-1D-myo-inositol 3-phosphate (1-18:0, 2-16:1) [vacuolar membrane] + 4.9781e-06 prot_P34756 [cytoplasm] => H+ [vacuolar membrane] + ADP [vacuolar membrane] + 1-phosphatidyl-1D-myo-inositol 3,5-bisphosphate (1-18:0, 2-16:1) [vacuolar membrane]. PI 3-P 5-kinase (1-18:0, 2-16:1), vacuolar membrane (No1), encoded by FAB1.
- 1-phosphatidyl-1D-myo-inositol 3,5-bisphosphate (1-18:0, 2-16:1) [vacuolar membrane] => 1-phosphatidyl-1D-myo-inositol 3,5-bisphosphate (1-18:0, 2-16:1) [cytoplasm]. 1-phosphatidyl-1D-myo-inositol 3,5-bisphosphate (1-18:0, 2-16:1) transport, vacuolar membrane-cytoplasm, no gene assigned.
- 1-phosphatidyl-1D-myo-inositol 3,5-bisphosphate (1-18:0, 2-16:1) [cytoplasm] => 1-phosphatidyl-1D-myo-inositol 3,5-bisphosphate (1-18:0, 2-16:1) [vacuolar membrane]. 1-phosphatidyl-1D-myo-inositol 3,5-bisphosphate (1-18:0, 2-16:1) transport, vacuolar membrane-cytoplasm (reversible), no gene assigned.
- 1-phosphatidyl-1D-myo-inositol 3,5-bisphosphate (1-18:0, 2-16:1) [vacuolar membrane] => 1-phosphatidyl-1D-myo-inositol 3,5-bisphosphate (1-18:0, 2-16:1) [cell envelope]. 1-phosphatidyl-1D-myo-inositol 3,5-bisphosphate (1-18:0, 2-16:1) transport, vacuolar membrane-cell envelope, no gene assigned.
- 1-phosphatidyl-1D-myo-inositol 3,5-bisphosphate (1-18:0, 2-16:1) [cell envelope] => 1-phosphatidyl-1D-myo-inositol 3,5-bisphosphate (1-18:0, 2-16:1) [vacuolar membrane]. 1-phosphatidyl-1D-myo-inositol 3,5-bisphosphate (1-18:0, 2-16:1) transport, vacuolar membrane-cell envelope (reversible), no gene assigned.
- H2O [vacuolar membrane] + 1-phosphatidyl-1D-myo-inositol 3,5-bisphosphate (1-18:0, 2-16:1) [vacuolar membrane] + 3.3347e-07 prot_P42837 [cytoplasm] + 3.3347e-07 prot_Q06708 [cytoplasm] => phosphate [vacuolar membrane] + 1-phosphatidyl-1D-myo-inositol 3-phosphate (1-18:0, 2-16:1) [vacuolar membrane]. PI 3,5-P2 phosphatase (1-18:0, 2-16:1), vacuolar membrane (No1), encoded by VAC14 and FIG4.
- H2O [Golgi membrane] + 1-phosphatidyl-1D-myo-inositol 3-phosphate (1-18:0, 2-16:1) [Golgi membrane] + 3.3347e-07 prot_P32368 [cytoplasm] => phosphate [Golgi membrane] + 1-phosphatidyl-1D-myo-inositol (1-18:0, 2-16:1) [Golgi membrane]. PI 3-P phosphatase (1-18:0, 2-16:1), Golgi membrane (No1), encoded by SAC1.
- ATP [Golgi membrane] + 1-phosphatidyl-1D-myo-inositol (1-18:0, 2-16:1) [Golgi membrane] + 0.00010028 prot_P39104 [cytoplasm] + 0.00010028 prot_Q06389 [cytoplasm] => H+ [Golgi membrane] + ADP [Golgi membrane] + 1-phosphatidyl-1D-myo-inositol 4-phosphate (1-18:0, 2-16:1) [Golgi membrane]. phosphatidylinositol 4-kinase (1-18:0, 2-16:1), Golgi membrane (No1), encoded by FRQ1 and PIK1.
- H2O [Golgi membrane] + 1-phosphatidyl-1D-myo-inositol 4-phosphate (1-18:0, 2-16:1) [Golgi membrane] + 3.3347e-07 prot_P32368 [cytoplasm] => phosphate [Golgi membrane] + 1-phosphatidyl-1D-myo-inositol (1-18:0, 2-16:1) [Golgi membrane]. PI 4-P phosphatase (1-18:0, 2-16:1), Golgi membrane (No1), encoded by SAC1.
- mannosylinositol phosphorylceramide A (C24) [Golgi] + 1-phosphatidyl-1D-myo-inositol (1-18:0, 2-16:1) [Golgi membrane] + 2.8144e-07 prot_P38954 [cytoplasm] => inositol phosphomannosylinositol phosphoceramide A (C24) [Golgi] + diglyceride (1-18:0, 2-16:1) [Golgi membrane]. inositolphosphotransferase (PI (1-18:0, 2-16:1) MIPC-A (C24)) (No1), encoded by IPT1.
- mannosylinositol phosphorylceramide A (C26) [Golgi] + 1-phosphatidyl-1D-myo-inositol (1-18:0, 2-16:1) [Golgi membrane] + 2.8144e-07 prot_P38954 [cytoplasm] => inositol phosphomannosylinositol phosphoceramide A (C26) [Golgi] + diglyceride (1-18:0, 2-16:1) [Golgi membrane]. inositolphosphotransferase (PI (1-18:0, 2-16:1) MIPC-A (C26)) (No1), encoded by IPT1.
- mannosylinositol phosphorylceramide B' (C24) [Golgi] + 1-phosphatidyl-1D-myo-inositol (1-18:0, 2-16:1) [Golgi membrane] + 2.8144e-07 prot_P38954 [cytoplasm] => inositol phosphomannosylinositol phosphoceramide B' (C24) [Golgi] + diglyceride (1-18:0, 2-16:1) [Golgi membrane]. inositolphosphotransferase (PI (1-18:0, 2-16:1) MIPC-B' (C24)) (No1), encoded by IPT1.
- mannosylinositol phosphorylceramide B' (C26) [Golgi] + 1-phosphatidyl-1D-myo-inositol (1-18:0, 2-16:1) [Golgi membrane] + 2.8144e-07 prot_P38954 [cytoplasm] => inositol phosphomannosylinositol phosphoceramide B' (C26) [Golgi] + diglyceride (1-18:0, 2-16:1) [Golgi membrane]. inositolphosphotransferase (PI (1-18:0, 2-16:1) MIPC-B' (C26)) (No1), encoded by IPT1.
- mannosylinositol phosphorylceramide B (C24) [Golgi] + 1-phosphatidyl-1D-myo-inositol (1-18:0, 2-16:1) [Golgi membrane] + 2.8144e-07 prot_P38954 [cytoplasm] => inositol phosphomannosylinositol phosphoceramide B (C24) [Golgi] + diglyceride (1-18:0, 2-16:1) [Golgi membrane]. inositolphosphotransferase (PI (1-18:0, 2-16:1) MIPC-B (C24)) (No1), encoded by IPT1.
- mannosylinositol phosphorylceramide B (C26) [Golgi] + 1-phosphatidyl-1D-myo-inositol (1-18:0, 2-16:1) [Golgi membrane] + 2.8144e-07 prot_P38954 [cytoplasm] => inositol phosphomannosylinositol phosphoceramide B (C26) [Golgi] + diglyceride (1-18:0, 2-16:1) [Golgi membrane]. inositolphosphotransferase (PI (1-18:0, 2-16:1) MIPC-B (C26)) (No1), encoded by IPT1.
- mannosylinositol phosphorylceramide C (C24) [Golgi] + 1-phosphatidyl-1D-myo-inositol (1-18:0, 2-16:1) [Golgi membrane] + 2.8144e-07 prot_P38954 [cytoplasm] => inositol phosphomannosylinositol phosphoceramide C (C24) [Golgi] + diglyceride (1-18:0, 2-16:1) [Golgi membrane]. inositolphosphotransferase (PI (1-18:0, 2-16:1) MIPC-C (C24)) (No1), encoded by IPT1.
- mannosylinositol phosphorylceramide C (C26) [Golgi] + 1-phosphatidyl-1D-myo-inositol (1-18:0, 2-16:1) [Golgi membrane] + 2.8144e-07 prot_P38954 [cytoplasm] => inositol phosphomannosylinositol phosphoceramide C (C26) [Golgi] + diglyceride (1-18:0, 2-16:1) [Golgi membrane]. inositolphosphotransferase (PI (1-18:0, 2-16:1) MIPC-C (C26)) (No1), encoded by IPT1.
- mannosylinositol phosphorylceramide D (C24) [Golgi] + 1-phosphatidyl-1D-myo-inositol (1-18:0, 2-16:1) [Golgi membrane] + 2.8144e-07 prot_P38954 [cytoplasm] => inositol phosphomannosylinositol phosphoceramide D (C24) [Golgi] + diglyceride (1-18:0, 2-16:1) [Golgi membrane]. inositolphosphotransferase (PI (1-18:0, 2-16:1) MIPC-D (C24)) (No1), encoded by IPT1.
- mannosylinositol phosphorylceramide D (C26) [Golgi] + 1-phosphatidyl-1D-myo-inositol (1-18:0, 2-16:1) [Golgi membrane] + 2.8144e-07 prot_P38954 [cytoplasm] => inositol phosphomannosylinositol phosphoceramide D (C26) [Golgi] + diglyceride (1-18:0, 2-16:1) [Golgi membrane]. inositolphosphotransferase (PI (1-18:0, 2-16:1) MIPC-D (C26)) (No1), encoded by IPT1.
- H2O [endoplasmic reticulum membrane] + 1-phosphatidyl-1D-myo-inositol 3-phosphate (1-18:0, 2-16:1) [endoplasmic reticulum membrane] + 3.3347e-07 prot_P32368 [cytoplasm] => phosphate [endoplasmic reticulum membrane] + 1-phosphatidyl-1D-myo-inositol (1-18:0, 2-16:1) [endoplasmic reticulum membrane]. PI 3-P phosphatase (1-18:0, 2-16:1), ER membrane (No1), encoded by SAC1.
- diphosphate [endoplasmic reticulum membrane] + CDP-diacylglycerol (1-18:0, 2-16:1) [endoplasmic reticulum membrane] + 3.1141e-05 prot_P38221 [cytoplasm] => H+ [endoplasmic reticulum membrane] + phosphatidate (1-18:0, 2-16:1) [endoplasmic reticulum membrane] + CTP [endoplasmic reticulum membrane]. CDP-diacylglycerol synthase (1-18:0, 2-16:1), ER membrane (reversible) (No1), encoded by CDS1.
- H+ [endoplasmic reticulum membrane] + phosphatidate (1-16:0, 2-16:1) [endoplasmic reticulum membrane] + CTP [endoplasmic reticulum membrane] + 3.1141e-05 prot_P38221 [cytoplasm] => diphosphate [endoplasmic reticulum membrane] + CDP-diacylglycerol (1-16:0, 2-16:1) [endoplasmic reticulum membrane]. CDP-diacylglycerol synthase (1-16:0, 2-16:1), ER membrane (No1), encoded by CDS1.
- diphosphate [endoplasmic reticulum membrane] + CDP-diacylglycerol (1-16:0, 2-16:1) [endoplasmic reticulum membrane] + 3.1141e-05 prot_P38221 [cytoplasm] => H+ [endoplasmic reticulum membrane] + phosphatidate (1-16:0, 2-16:1) [endoplasmic reticulum membrane] + CTP [endoplasmic reticulum membrane]. CDP-diacylglycerol synthase (1-16:0, 2-16:1), ER membrane (reversible) (No1), encoded by CDS1.
- H+ [endoplasmic reticulum membrane] + phosphatidate (1-16:1, 2-16:1) [endoplasmic reticulum membrane] + CTP [endoplasmic reticulum membrane] + 3.1141e-05 prot_P38221 [cytoplasm] => diphosphate [endoplasmic reticulum membrane] + CDP-diacylglycerol (1-16:1, 2-16:1) [endoplasmic reticulum membrane]. CDP-diacylglycerol synthase (1-16:1, 2-16:1), ER membrane (No1), encoded by CDS1.
- CDP-diacylglycerol (1-16:1, 2-16:1) [endoplasmic reticulum membrane] + myo-inositol [endoplasmic reticulum membrane] + 0.00061275 prot_P06197 [cytoplasm] => H+ [endoplasmic reticulum membrane] + CMP [endoplasmic reticulum membrane] + 1-phosphatidyl-1D-myo-inositol (1-16:1, 2-16:1) [endoplasmic reticulum membrane]. PI synthase (1-16:1, 2-16:1), ER membrane (No1), encoded by PIS1.
- 1-phosphatidyl-1D-myo-inositol (1-16:1, 2-16:1) [endoplasmic reticulum membrane] => 1-phosphatidyl-1D-myo-inositol (1-16:1, 2-16:1) [Golgi membrane]. 1-phosphatidyl-1D-myo-inositol (1-16:1, 2-16:1) transport, ER membrane-Golgi membrane, no gene assigned.
- 1-phosphatidyl-1D-myo-inositol (1-16:1, 2-16:1) [Golgi membrane] => 1-phosphatidyl-1D-myo-inositol (1-16:1, 2-16:1) [endoplasmic reticulum membrane]. 1-phosphatidyl-1D-myo-inositol (1-16:1, 2-16:1) transport, ER membrane-Golgi membrane (reversible), no gene assigned.
- 1-phosphatidyl-1D-myo-inositol (1-16:1, 2-16:1) [endoplasmic reticulum membrane] => 1-phosphatidyl-1D-myo-inositol (1-16:1, 2-16:1) [vacuolar membrane]. 1-phosphatidyl-1D-myo-inositol (1-16:1, 2-16:1) transport, ER membrane-vacuolar membrane, no gene assigned.
- 1-phosphatidyl-1D-myo-inositol (1-16:1, 2-16:1) [vacuolar membrane] => 1-phosphatidyl-1D-myo-inositol (1-16:1, 2-16:1) [endoplasmic reticulum membrane]. 1-phosphatidyl-1D-myo-inositol (1-16:1, 2-16:1) transport, ER membrane-vacuolar membrane (reversible), no gene assigned.
- 1-phosphatidyl-1D-myo-inositol (1-16:1, 2-16:1) [endoplasmic reticulum membrane] => 1-phosphatidyl-1D-myo-inositol (1-16:1, 2-16:1) [cell envelope]. 1-phosphatidyl-1D-myo-inositol (1-16:1, 2-16:1) transport, ER membrane-cell envelope, no gene assigned.
- 1-phosphatidyl-1D-myo-inositol (1-16:1, 2-16:1) [cell envelope] => 1-phosphatidyl-1D-myo-inositol (1-16:1, 2-16:1) [endoplasmic reticulum membrane]. 1-phosphatidyl-1D-myo-inositol (1-16:1, 2-16:1) transport, ER membrane-cell envelope (reversible), no gene assigned.
- 1-phosphatidyl-1D-myo-inositol (1-16:1, 2-16:1) [endoplasmic reticulum membrane] => 1-phosphatidyl-1D-myo-inositol (1-16:1, 2-16:1) [nucleus]. 1-phosphatidyl-1D-myo-inositol (1-16:1, 2-16:1) transport, ER membrane-nucleus, no gene assigned.
- 1-phosphatidyl-1D-myo-inositol (1-16:1, 2-16:1) [nucleus] => 1-phosphatidyl-1D-myo-inositol (1-16:1, 2-16:1) [endoplasmic reticulum membrane]. 1-phosphatidyl-1D-myo-inositol (1-16:1, 2-16:1) transport, ER membrane-nucleus (reversible), no gene assigned.
- 1-phosphatidyl-1D-myo-inositol (1-16:1, 2-16:1) [endoplasmic reticulum membrane] => 1-phosphatidyl-1D-myo-inositol (1-16:1, 2-16:1) [cytoplasm]. 1-phosphatidyl-1D-myo-inositol (1-16:1, 2-16:1) transport, cytoplasm-ER membrane (reversible), no gene assigned.
- 1-phosphatidyl-1D-myo-inositol (1-16:1, 2-16:1) [cytoplasm] => 1-phosphatidyl-1D-myo-inositol (1-16:1, 2-16:1) [endoplasmic reticulum membrane]. 1-phosphatidyl-1D-myo-inositol (1-16:1, 2-16:1) transport, cytoplasm-ER membrane, no gene assigned.
- ATP [nucleus] + 1-phosphatidyl-1D-myo-inositol (1-16:1, 2-16:1) [nucleus] + 0.00010028 prot_P39104 [cytoplasm] => ADP [nucleus] + H+ [nucleus] + 1-phosphatidyl-1D-myo-inositol 4-phosphate (1-16:1, 2-16:1) [nucleus]. phosphatidylinositol 4-kinase (1-16:1, 2-16:1), nucleus (No1), encoded by PIK1.
- ATP [nucleus] + 1-phosphatidyl-1D-myo-inositol 4-phosphate (1-16:1, 2-16:1) [nucleus] + 0.00015525 prot_P38994 [cytoplasm] => ADP [nucleus] + H+ [nucleus] + 1-phosphatidyl-1D-myo-inositol 4,5-bisphosphate (1-16:1, 2-16:1) [nucleus]. PI 4-P 5-kinase (1-16:1, 2-16:1), nucleus (No1), encoded by MSS4.
- 1-phosphatidyl-1D-myo-inositol 4,5-bisphosphate (1-16:1, 2-16:1) [nucleus] => 1-phosphatidyl-1D-myo-inositol 4,5-bisphosphate (1-16:1, 2-16:1) [cytoplasm]. 1-phosphatidyl-1D-myo-inositol 4,5-bisphosphate (1-16:1, 2-16:1) transport, nucleus-cytoplasm, no gene assigned.
- 1-phosphatidyl-1D-myo-inositol 4,5-bisphosphate (1-16:1, 2-16:1) [cytoplasm] => 1-phosphatidyl-1D-myo-inositol 4,5-bisphosphate (1-16:1, 2-16:1) [cell envelope]. 1-phosphatidyl-1D-myo-inositol 4,5-bisphosphate (1-16:1, 2-16:1) transport, cell envelope-cytoplasm (reversible), no gene assigned.
- 1-phosphatidyl-1D-myo-inositol 4,5-bisphosphate (1-16:1, 2-16:1) [cell envelope] => 1-phosphatidyl-1D-myo-inositol 4,5-bisphosphate (1-16:1, 2-16:1) [cytoplasm]. 1-phosphatidyl-1D-myo-inositol 4,5-bisphosphate (1-16:1, 2-16:1) transport, cell envelope-cytoplasm, no gene assigned.
- 1-phosphatidyl-1D-myo-inositol 4,5-bisphosphate (1-16:1, 2-16:1) [cytoplasm] => 1-phosphatidyl-1D-myo-inositol 4,5-bisphosphate (1-16:1, 2-16:1) [nucleus]. 1-phosphatidyl-1D-myo-inositol 4,5-bisphosphate (1-16:1, 2-16:1) transport, nucleus-cytoplasm (reversible), no gene assigned.
- H2O [nucleus] + 1-phosphatidyl-1D-myo-inositol 4,5-bisphosphate (1-16:1, 2-16:1) [nucleus] + 3.2023e-07 prot_P32383 [cytoplasm] => 1D-myo-inositol 1,4,5-trisphosphate [nucleus] + H+ [nucleus] + diglyceride (1-16:1, 2-16:1) [nucleus]. PI 4,5-P2 phospholipase C (1-16:1, 2-16:1), nucleus (No1), encoded by PLC1.
- 1-phosphatidyl-1D-myo-inositol 4,5-bisphosphate (1-16:1, 2-16:1) [cell envelope] => 1-phosphatidyl-1D-myo-inositol 4,5-bisphosphate (1-16:1, 2-16:1) [endoplasmic reticulum membrane]. 1-phosphatidyl-1D-myo-inositol 4,5-bisphosphate (1-16:1, 2-16:1) transport, cell envelope-ER membrane, no gene assigned.
- 1-phosphatidyl-1D-myo-inositol 4,5-bisphosphate (1-16:1, 2-16:1) [endoplasmic reticulum membrane] => 1-phosphatidyl-1D-myo-inositol 4,5-bisphosphate (1-16:1, 2-16:1) [cell envelope]. 1-phosphatidyl-1D-myo-inositol 4,5-bisphosphate (1-16:1, 2-16:1) transport, cell envelope-ER membrane (reversible), no gene assigned.
- H2O [endoplasmic reticulum membrane] + 1-phosphatidyl-1D-myo-inositol 4,5-bisphosphate (1-16:1, 2-16:1) [endoplasmic reticulum membrane] + 2.5253e-05 prot_Q08227 [cytoplasm] => phosphate [endoplasmic reticulum membrane] + 1-phosphatidyl-1D-myo-inositol 4-phosphate (1-16:1, 2-16:1) [endoplasmic reticulum membrane]. PI 4,5-P2 phosphatase (1-16:1, 2-16:1), ER membrane (No1), encoded by INP54.
- 1-phosphatidyl-1D-myo-inositol 4-phosphate (1-16:1, 2-16:1) [endoplasmic reticulum membrane] => 1-phosphatidyl-1D-myo-inositol 4-phosphate (1-16:1, 2-16:1) [cell envelope]. 1-phosphatidyl-1D-myo-inositol 4-phosphate (1-16:1, 2-16:1) transport, cell envelope-ER membrane (reversible), no gene assigned.
- 1-phosphatidyl-1D-myo-inositol 4-phosphate (1-16:1, 2-16:1) [cell envelope] => 1-phosphatidyl-1D-myo-inositol 4-phosphate (1-16:1, 2-16:1) [cytoplasm]. 1-phosphatidyl-1D-myo-inositol 4-phosphate (1-16:1, 2-16:1) transport, cell envelope-cytoplasm, no gene assigned.
- 1-phosphatidyl-1D-myo-inositol 4-phosphate (1-16:1, 2-16:1) [cytoplasm] => 1-phosphatidyl-1D-myo-inositol 4-phosphate (1-16:1, 2-16:1) [cell envelope]. 1-phosphatidyl-1D-myo-inositol 4-phosphate (1-16:1, 2-16:1) transport, cell envelope-cytoplasm (reversible), no gene assigned.
- 1-phosphatidyl-1D-myo-inositol 4-phosphate (1-16:1, 2-16:1) [cell envelope] => 1-phosphatidyl-1D-myo-inositol 4-phosphate (1-16:1, 2-16:1) [endoplasmic reticulum membrane]. 1-phosphatidyl-1D-myo-inositol 4-phosphate (1-16:1, 2-16:1) transport, cell envelope-ER membrane, no gene assigned.
- H2O [endoplasmic reticulum membrane] + 1-phosphatidyl-1D-myo-inositol 4-phosphate (1-16:1, 2-16:1) [endoplasmic reticulum membrane] + 3.3347e-07 prot_P32368 [cytoplasm] => phosphate [endoplasmic reticulum membrane] + 1-phosphatidyl-1D-myo-inositol (1-16:1, 2-16:1) [endoplasmic reticulum membrane]. PI 4-P phosphatase (1-16:1, 2-16:1), ER membrane (No1), encoded by SAC1.
- ATP [cell envelope] + 1-phosphatidyl-1D-myo-inositol 4-phosphate (1-16:1, 2-16:1) [cell envelope] + 0.00015525 prot_P38994 [cytoplasm] => H+ [cell envelope] + ADP [cell envelope] + 1-phosphatidyl-1D-myo-inositol 4,5-bisphosphate (1-16:1, 2-16:1) [cell envelope]. PI 4-P 5-kinase (1-16:1, 2-16:1), cell envelope (No1), encoded by MSS4.
- 1-phosphatidyl-1D-myo-inositol (1-16:1, 2-16:1) [cell envelope] + H2O [cell envelope] + 2.6168e-07 prot_Q08108 [cytoplasm] => H+ [cell envelope] + palmitoleate [cell envelope] + 1-acylglycerophosphoinositol (16:1) [cell envelope]. PI phospholipase B (1-16:1, 2-16:1), cell envelope (No1), encoded by PLB3.
- H2O [cell envelope] + 1-acylglycerophosphoinositol (16:1) [cell envelope] + 2.6168e-07 prot_Q08108 [cytoplasm] => H+ [cell envelope] + palmitoleate [cell envelope] + 1-(sn-glycero-3-phospho)-1D-myo-inositol [cell envelope]. LPI phospholipase B (16:1), cell envelope (No1), encoded by PLB3.
- ATP [vacuolar membrane] + 1-phosphatidyl-1D-myo-inositol (1-16:1, 2-16:1) [vacuolar membrane] + 0.00010028 prot_P42951 [cytoplasm] => H+ [vacuolar membrane] + ADP [vacuolar membrane] + 1-phosphatidyl-1D-myo-inositol 4-phosphate (1-16:1, 2-16:1) [vacuolar membrane]. phosphatidylinositol 4-kinase (1-16:1, 2-16:1), vacuolar membrane (No1), encoded by LSB6.
- ATP [vacuolar membrane] + 1-phosphatidyl-1D-myo-inositol (1-16:1, 2-16:1) [vacuolar membrane] + 1.7361 prot_P22219 [cytoplasm] + 1.7361 prot_P22543 [cytoplasm] => H+ [vacuolar membrane] + ADP [vacuolar membrane] + 1-phosphatidyl-1D-myo-inositol 3-phosphate (1-16:1, 2-16:1) [vacuolar membrane]. phosphatidylinositol 3-kinase (1-16:1, 2-16:1), vacuolar membrane (No1), encoded by VPS15 and VPS34.
- 1-phosphatidyl-1D-myo-inositol 3-phosphate (1-16:1, 2-16:1) [vacuolar membrane] => 1-phosphatidyl-1D-myo-inositol 3-phosphate (1-16:1, 2-16:1) [endoplasmic reticulum membrane]. 1-phosphatidyl-1D-myo-inositol 3-phosphate (1-16:1, 2-16:1) transport, vacuolar membrane-ER membrane, no gene assigned.
- 1-phosphatidyl-1D-myo-inositol 3-phosphate (1-16:1, 2-16:1) [endoplasmic reticulum membrane] => 1-phosphatidyl-1D-myo-inositol 3-phosphate (1-16:1, 2-16:1) [vacuolar membrane]. 1-phosphatidyl-1D-myo-inositol 3-phosphate (1-16:1, 2-16:1) transport, vacuolar membrane-ER membrane (reversible), no gene assigned.
- 1-phosphatidyl-1D-myo-inositol 3-phosphate (1-16:1, 2-16:1) [vacuolar membrane] => 1-phosphatidyl-1D-myo-inositol 3-phosphate (1-16:1, 2-16:1) [Golgi membrane]. 1-phosphatidyl-1D-myo-inositol 3-phosphate (1-16:1, 2-16:1) transport, vacuolar membrane-Golgi membrane, no gene assigned.
- 1-phosphatidyl-1D-myo-inositol 3-phosphate (1-16:1, 2-16:1) [Golgi membrane] => 1-phosphatidyl-1D-myo-inositol 3-phosphate (1-16:1, 2-16:1) [vacuolar membrane]. 1-phosphatidyl-1D-myo-inositol 3-phosphate (1-16:1, 2-16:1) transport, vacuolar membrane-Golgi membrane (reversible), no gene assigned.
- ATP [vacuolar membrane] + 1-phosphatidyl-1D-myo-inositol 3-phosphate (1-16:1, 2-16:1) [vacuolar membrane] + 4.9781e-06 prot_P34756 [cytoplasm] => H+ [vacuolar membrane] + ADP [vacuolar membrane] + 1-phosphatidyl-1D-myo-inositol 3,5-bisphosphate (1-16:1, 2-16:1) [vacuolar membrane]. PI 3-P 5-kinase (1-16:1, 2-16:1), vacuolar membrane (No1), encoded by FAB1.
- 1-phosphatidyl-1D-myo-inositol 3,5-bisphosphate (1-16:1, 2-16:1) [vacuolar membrane] => 1-phosphatidyl-1D-myo-inositol 3,5-bisphosphate (1-16:1, 2-16:1) [cytoplasm]. 1-phosphatidyl-1D-myo-inositol 3,5-bisphosphate (1-16:1, 2-16:1) transport, vacuolar membrane-cytoplasm, no gene assigned.
- 1-phosphatidyl-1D-myo-inositol 3,5-bisphosphate (1-16:1, 2-16:1) [cytoplasm] => 1-phosphatidyl-1D-myo-inositol 3,5-bisphosphate (1-16:1, 2-16:1) [vacuolar membrane]. 1-phosphatidyl-1D-myo-inositol 3,5-bisphosphate (1-16:1, 2-16:1) transport, vacuolar membrane-cytoplasm (reversible), no gene assigned.
- 1-phosphatidyl-1D-myo-inositol 3,5-bisphosphate (1-16:1, 2-16:1) [vacuolar membrane] => 1-phosphatidyl-1D-myo-inositol 3,5-bisphosphate (1-16:1, 2-16:1) [cell envelope]. 1-phosphatidyl-1D-myo-inositol 3,5-bisphosphate (1-16:1, 2-16:1) transport, vacuolar membrane-cell envelope, no gene assigned.
- 1-phosphatidyl-1D-myo-inositol 3,5-bisphosphate (1-16:1, 2-16:1) [cell envelope] => 1-phosphatidyl-1D-myo-inositol 3,5-bisphosphate (1-16:1, 2-16:1) [vacuolar membrane]. 1-phosphatidyl-1D-myo-inositol 3,5-bisphosphate (1-16:1, 2-16:1) transport, vacuolar membrane-cell envelope (reversible), no gene assigned.
- H2O [vacuolar membrane] + 1-phosphatidyl-1D-myo-inositol 3,5-bisphosphate (1-16:1, 2-16:1) [vacuolar membrane] + 3.3347e-07 prot_P42837 [cytoplasm] + 3.3347e-07 prot_Q06708 [cytoplasm] => phosphate [vacuolar membrane] + 1-phosphatidyl-1D-myo-inositol 3-phosphate (1-16:1, 2-16:1) [vacuolar membrane]. PI 3,5-P2 phosphatase (1-16:1, 2-16:1), vacuolar membrane (No1), encoded by VAC14 and FIG4.
- H2O [Golgi membrane] + 1-phosphatidyl-1D-myo-inositol 3-phosphate (1-16:1, 2-16:1) [Golgi membrane] + 3.3347e-07 prot_P32368 [cytoplasm] => phosphate [Golgi membrane] + 1-phosphatidyl-1D-myo-inositol (1-16:1, 2-16:1) [Golgi membrane]. PI 3-P phosphatase (1-16:1, 2-16:1), Golgi membrane (No1), encoded by SAC1.
- ATP [Golgi membrane] + 1-phosphatidyl-1D-myo-inositol (1-16:1, 2-16:1) [Golgi membrane] + 0.00010028 prot_P39104 [cytoplasm] + 0.00010028 prot_Q06389 [cytoplasm] => H+ [Golgi membrane] + ADP [Golgi membrane] + 1-phosphatidyl-1D-myo-inositol 4-phosphate (1-16:1, 2-16:1) [Golgi membrane]. phosphatidylinositol 4-kinase (1-16:1, 2-16:1), Golgi membrane (No1), encoded by FRQ1 and PIK1.
- H2O [Golgi membrane] + 1-phosphatidyl-1D-myo-inositol 4-phosphate (1-16:1, 2-16:1) [Golgi membrane] + 3.3347e-07 prot_P32368 [cytoplasm] => phosphate [Golgi membrane] + 1-phosphatidyl-1D-myo-inositol (1-16:1, 2-16:1) [Golgi membrane]. PI 4-P phosphatase (1-16:1, 2-16:1), Golgi membrane (No1), encoded by SAC1.
- mannosylinositol phosphorylceramide A (C24) [Golgi] + 1-phosphatidyl-1D-myo-inositol (1-16:1, 2-16:1) [Golgi membrane] + 2.8144e-07 prot_P38954 [cytoplasm] => inositol phosphomannosylinositol phosphoceramide A (C24) [Golgi] + diglyceride (1-16:1, 2-16:1) [Golgi membrane]. inositolphosphotransferase (PI (1-16:1, 2-16:1) MIPC-A (C24)) (No1), encoded by IPT1.
- mannosylinositol phosphorylceramide A (C26) [Golgi] + 1-phosphatidyl-1D-myo-inositol (1-16:1, 2-16:1) [Golgi membrane] + 2.8144e-07 prot_P38954 [cytoplasm] => inositol phosphomannosylinositol phosphoceramide A (C26) [Golgi] + diglyceride (1-16:1, 2-16:1) [Golgi membrane]. inositolphosphotransferase (PI (1-16:1, 2-16:1) MIPC-A (C26)) (No1), encoded by IPT1.
- mannosylinositol phosphorylceramide B' (C24) [Golgi] + 1-phosphatidyl-1D-myo-inositol (1-16:1, 2-16:1) [Golgi membrane] + 2.8144e-07 prot_P38954 [cytoplasm] => inositol phosphomannosylinositol phosphoceramide B' (C24) [Golgi] + diglyceride (1-16:1, 2-16:1) [Golgi membrane]. inositolphosphotransferase (PI (1-16:1, 2-16:1) MIPC-B' (C24)) (No1), encoded by IPT1.
- mannosylinositol phosphorylceramide B' (C26) [Golgi] + 1-phosphatidyl-1D-myo-inositol (1-16:1, 2-16:1) [Golgi membrane] + 2.8144e-07 prot_P38954 [cytoplasm] => inositol phosphomannosylinositol phosphoceramide B' (C26) [Golgi] + diglyceride (1-16:1, 2-16:1) [Golgi membrane]. inositolphosphotransferase (PI (1-16:1, 2-16:1) MIPC-B' (C26)) (No1), encoded by IPT1.
- mannosylinositol phosphorylceramide B (C24) [Golgi] + 1-phosphatidyl-1D-myo-inositol (1-16:1, 2-16:1) [Golgi membrane] + 2.8144e-07 prot_P38954 [cytoplasm] => inositol phosphomannosylinositol phosphoceramide B (C24) [Golgi] + diglyceride (1-16:1, 2-16:1) [Golgi membrane]. inositolphosphotransferase (PI (1-16:1, 2-16:1) MIPC-B (C24)) (No1), encoded by IPT1.
- mannosylinositol phosphorylceramide B (C26) [Golgi] + 1-phosphatidyl-1D-myo-inositol (1-16:1, 2-16:1) [Golgi membrane] + 2.8144e-07 prot_P38954 [cytoplasm] => inositol phosphomannosylinositol phosphoceramide B (C26) [Golgi] + diglyceride (1-16:1, 2-16:1) [Golgi membrane]. inositolphosphotransferase (PI (1-16:1, 2-16:1) MIPC-B (C26)) (No1), encoded by IPT1.
- mannosylinositol phosphorylceramide C (C24) [Golgi] + 1-phosphatidyl-1D-myo-inositol (1-16:1, 2-16:1) [Golgi membrane] + 2.8144e-07 prot_P38954 [cytoplasm] => inositol phosphomannosylinositol phosphoceramide C (C24) [Golgi] + diglyceride (1-16:1, 2-16:1) [Golgi membrane]. inositolphosphotransferase (PI (1-16:1, 2-16:1) MIPC-C (C24)) (No1), encoded by IPT1.
- mannosylinositol phosphorylceramide C (C26) [Golgi] + 1-phosphatidyl-1D-myo-inositol (1-16:1, 2-16:1) [Golgi membrane] + 2.8144e-07 prot_P38954 [cytoplasm] => inositol phosphomannosylinositol phosphoceramide C (C26) [Golgi] + diglyceride (1-16:1, 2-16:1) [Golgi membrane]. inositolphosphotransferase (PI (1-16:1, 2-16:1) MIPC-C (C26)) (No1), encoded by IPT1.
- mannosylinositol phosphorylceramide D (C24) [Golgi] + 1-phosphatidyl-1D-myo-inositol (1-16:1, 2-16:1) [Golgi membrane] + 2.8144e-07 prot_P38954 [cytoplasm] => inositol phosphomannosylinositol phosphoceramide D (C24) [Golgi] + diglyceride (1-16:1, 2-16:1) [Golgi membrane]. inositolphosphotransferase (PI (1-16:1, 2-16:1) MIPC-D (C24)) (No1), encoded by IPT1.
- mannosylinositol phosphorylceramide D (C26) [Golgi] + 1-phosphatidyl-1D-myo-inositol (1-16:1, 2-16:1) [Golgi membrane] + 2.8144e-07 prot_P38954 [cytoplasm] => inositol phosphomannosylinositol phosphoceramide D (C26) [Golgi] + diglyceride (1-16:1, 2-16:1) [Golgi membrane]. inositolphosphotransferase (PI (1-16:1, 2-16:1) MIPC-D (C26)) (No1), encoded by IPT1.
- H2O [endoplasmic reticulum membrane] + 1-phosphatidyl-1D-myo-inositol 3-phosphate (1-16:1, 2-16:1) [endoplasmic reticulum membrane] + 3.3347e-07 prot_P32368 [cytoplasm] => phosphate [endoplasmic reticulum membrane] + 1-phosphatidyl-1D-myo-inositol (1-16:1, 2-16:1) [endoplasmic reticulum membrane]. PI 3-P phosphatase (1-16:1, 2-16:1), ER membrane (No1), encoded by SAC1.
- diphosphate [endoplasmic reticulum membrane] + CDP-diacylglycerol (1-16:1, 2-16:1) [endoplasmic reticulum membrane] + 3.1141e-05 prot_P38221 [cytoplasm] => H+ [endoplasmic reticulum membrane] + phosphatidate (1-16:1, 2-16:1) [endoplasmic reticulum membrane] + CTP [endoplasmic reticulum membrane]. CDP-diacylglycerol synthase (1-16:1, 2-16:1), ER membrane (reversible) (No1), encoded by CDS1.
- H+ [endoplasmic reticulum membrane] + phosphatidate (1-16:0, 2-18:1) [endoplasmic reticulum membrane] + CTP [endoplasmic reticulum membrane] + 3.1141e-05 prot_P38221 [cytoplasm] => diphosphate [endoplasmic reticulum membrane] + CDP-diacylglycerol (1-16:0, 2-18:1) [endoplasmic reticulum membrane]. CDP-diacylglycerol synthase (1-16:0, 2-18:1), ER membrane (No1), encoded by CDS1.
- CDP-diacylglycerol (1-16:0, 2-18:1) [endoplasmic reticulum membrane] + L-serine [endoplasmic reticulum membrane] + 8.547e-07 prot_P08456 [cytoplasm] => H+ [endoplasmic reticulum membrane] + CMP [endoplasmic reticulum membrane] + phosphatidyl-L-serine (1-16:0, 2-18:1) [endoplasmic reticulum membrane]. PS synthase (1-16:0, 2-18:1), ER membrane (No1), encoded by CHO1.